bin_57_operams (gzampieri/coco_paper): Membrane Lipid Metabolism
Organism: an organism or community that the file does not name
23 reactions and 2 genes.
The model file names no subsystems; reactions are grouped by the subsystem or pathway that their identifiers have in BiGG, VMH, KEGG or MetaCyc, so a group may be only a fragment of its pathway.

1. Acyl-CoA dehydrogenase (decanoyl-CoA) (ACOAD4f), EC 1.3.99.3
   Decanoyl-CoA (n-C10:0CoA) + Flavin adenine dinucleotide oxidized <-> Trans-Dec-2-enoyl-CoA + Flavin adenine dinucleotide reduced  (cytosol)

2. 3-hydroxyacyl-CoA dehydratase (3-hydroxydecanoyl-CoA) (ECOAH4), EC 4.2.1.74
   (S)-3-Hydroxydecanoyl-CoA <-> Trans-Dec-2-enoyl-CoA + H2O  (cytosol)

3. 3-cis-2-trans-enoyl-CoA isomerase (CTECOAI6), EC 5.3.3.8
   Tetradecenoyl-CoA (n-C14:1CoA) <-> Trans-Tetradec-2-enoyl-CoA  (cytosol)
   Genes: bin_57_operams__5_49

4. 3-hydroxyacyl-CoA dehydratase (3-hydroxytetradecanoyl-CoA) (ECOAH6), EC 4.2.1.74
   (S)-3-Hydroxytetradecanoyl-CoA <-> H2O + Trans-Tetradec-2-enoyl-CoA  (cytosol)

5. 3-cis-2-trans-enoyl-CoA isomerase (CTECOAI7), EC 5.3.3.8
   Hexadecenoyl-CoA (n-C16:1CoA) <-> Trans-Hexadec-2-enoyl-CoA  (cytosol)
   Genes: bin_57_operams__5_49

6. 3-cis-2-trans-enoyl-CoA isomerase (CTECOAI8), EC 5.3.3.8
   Octadecenoyl-CoA (n-C18:1CoA) <-> Trans-Octadec-2-enoyl-CoA  (cytosol)
   Genes: bin_57_operams__5_49

7. 3-hydroxyacyl-CoA dehydratase (3-hydroxyoctadecanoyl-CoA) (ECOAH8), EC 4.2.1.134
   (S)-3-Hydroxyoctadecanoyl-CoA <-> H2O + Trans-Octadec-2-enoyl-CoA  (cytosol)

8. 3-hydroxyacyl-CoA dehydratase (3-hydroxybutanoyl-CoA) (ECOAH1), EC 4.2.1.55
   (S)-3-Hydroxybutanoyl-CoA <-> Crotonoyl-CoA + H2O  (cytosol)

9. 3-hydroxyacyl-CoA dehydrogenase (acetoacetyl-CoA) (HACD1i), EC 1.1.1.35
   (S)-3-Hydroxybutanoyl-CoA + Nicotinamide adenine dinucleotide -> Acetoacetyl-CoA + H+ + Nicotinamide adenine dinucleotide - reduced  (cytosol)
   Genes: bin_57_operams__5_49

10. Acetyl-CoA C-acetyltransferase (ACACT1r), EC 2.3.1.9
   2 Acetyl-CoA <-> Acetoacetyl-CoA + Coenzyme A  (cytosol)
   Genes: bin_57_operams__17_20

11. 3-hydroxyacyl-CoA dehydrogenase (3-oxodecanoyl-CoA) (HACD4i), EC 1.1.1.35
   (S)-3-Hydroxydecanoyl-CoA + Nicotinamide adenine dinucleotide -> 3-Oxodecanoyl-CoA + H+ + Nicotinamide adenine dinucleotide - reduced  (cytosol)
   Genes: bin_57_operams__5_49

12. Acetyl-CoA C-acyltransferase (octanoyl-CoA) (r) (ACACT4r), EC 2.3.1.9
   Acetyl-CoA + Octanoyl-CoA (n-C8:0CoA) <-> 3-Oxodecanoyl-CoA + Coenzyme A  (cytosol)

13. 3-hydroxyacyl-CoA dehydrogenase (3-oxotetradecanoyl-CoA) (HACD6i), EC 1.1.1.35
   (S)-3-Hydroxytetradecanoyl-CoA + Nicotinamide adenine dinucleotide -> 3-Oxotetradecanoyl-CoA + H+ + Nicotinamide adenine dinucleotide - reduced  (cytosol)
   Genes: bin_57_operams__5_49

14. 3-hydroxyacyl-CoA dehydrogenase (3-oxooctadecanoyl-CoA) (HACD8i), EC 1.1.1.35
   (S)-3-Hydroxyoctadecanoyl-CoA + Nicotinamide adenine dinucleotide -> 3-Oxooctadecanoyl-CoA + H+ + Nicotinamide adenine dinucleotide - reduced  (cytosol)
   Genes: bin_57_operams__5_49

15. Acetyl-CoA acyltransferase (hexadecanoyl-CoA), (r) (ACACT8r)
   3-Oxooctadecanoyl-CoA + Coenzyme A <-> Acetyl-CoA + Palmitoyl-CoA (n-C16:0CoA)  (cytosol)

16. 3-hydroxyacyl-CoA dehydrogenase (3-oxohexanoyl-CoA) (HACD2), EC 1.1.1.35
   3-Oxohexanoyl-CoA + H+ + Nicotinamide adenine dinucleotide - reduced <-> (S)-3-Hydroxyhexanoyl-CoA + Nicotinamide adenine dinucleotide  (cytosol)

17. 3-hydroxyacyl-CoA dehydrogenase (3-oxohexanoyl-CoA) (HACD2i), EC 1.1.1.35
   (S)-3-Hydroxyhexanoyl-CoA + Nicotinamide adenine dinucleotide -> 3-Oxohexanoyl-CoA + H+ + Nicotinamide adenine dinucleotide - reduced  (cytosol)
   Genes: bin_57_operams__5_49

18. 3-hydroxyacyl-CoA dehydrogenase (3-oxooctanoyl-CoA) (HACD3), EC 1.1.1.35
   3-Oxooctanoyl-CoA + H+ + Nicotinamide adenine dinucleotide - reduced <-> (S)-3-Hydroxyoctanoyl-CoA + Nicotinamide adenine dinucleotide  (cytosol)

19. 3-hydroxyacyl-CoA dehydrogenase (3-oxooctanoyl-CoA) (HACD3i), EC 1.1.1.35
   (S)-3-Hydroxyoctanoyl-CoA + Nicotinamide adenine dinucleotide -> 3-Oxooctanoyl-CoA + H+ + Nicotinamide adenine dinucleotide - reduced  (cytosol)
   Genes: bin_57_operams__5_49

20. 3-hydroxyacyl-CoA dehydrogenase (3-oxododecanoyl-CoA) (HACD5), EC 1.1.1.35
   3-Oxododecanoyl-CoA + H+ + Nicotinamide adenine dinucleotide - reduced <-> (S)-3-Hydroxydodecanoyl-CoA + Nicotinamide adenine dinucleotide  (cytosol)

21. 3-hydroxyacyl-CoA dehydrogenase (3-oxododecanoyl-CoA) (HACD5i), EC 1.1.1.35
   (S)-3-Hydroxydodecanoyl-CoA + Nicotinamide adenine dinucleotide -> 3-Oxododecanoyl-CoA + H+ + Nicotinamide adenine dinucleotide - reduced  (cytosol)
   Genes: bin_57_operams__5_49

22. 3-hydroxyacyl-CoA dehydrogenase (3-oxohexadecanoyl-CoA) (HACD7), EC 1.1.1.35
   3-Oxohexadecanoyl-CoA + H+ + Nicotinamide adenine dinucleotide - reduced <-> (S)-3-Hydroxyhexadecanoyl-CoA + Nicotinamide adenine dinucleotide  (cytosol)

23. 3-hydroxyacyl-CoA dehydrogenase (3-oxohexadecanoyl-CoA) (HACD7i), EC 1.1.1.35
   (S)-3-Hydroxyhexadecanoyl-CoA + Nicotinamide adenine dinucleotide -> 3-Oxohexadecanoyl-CoA + H+ + Nicotinamide adenine dinucleotide - reduced  (cytosol)
   Genes: bin_57_operams__5_49